Biotin metabolism in Manihot esculenta
Subsystem of Manihot_esculenta_SEED_model (dengxiao01/model_contorl), a genome-scale metabolic model of Manihot esculenta. It holds 3 reactions and 1 gene.
The model file names no subsystems; reactions are grouped by the subsystem or pathway that their identifiers have in BiGG, VMH, KEGG or MetaCyc, so a group may be only a fragment of its pathway.

1. 6 Carboxyhexanoyl CoA L alanine C carboxyhexanoyltransferase decarboxylating, EC 2.3.1.47
   L-Alanine + H+ + Pimeloyl-CoA => CoA + CO2 + 8-Amino-7-oxononanoate  (cytosol_0)
   Genes: cassava4.1_006804m

2. S-Adenosyl-L-methionine:8-amino-7-oxononanoate aminotransferase, EC 2.6.1.62
   S-Adenosyl-L-methionine + 8-Amino-7-oxononanoate <=> 7-8-Diaminononanoate + S-Adenosyl-4-methylthio-2-oxobutanoate  (mitochondria_0)
   Genes: unknown gene

3. 7,8-Diaminononanoate:carbon-dioxide cyclo-ligase, EC 6.3.3.3
   ATP + CO2 + 7-8-Diaminononanoate => ADP + Phosphate + 3 H+ + Dethiobiotin  (mitochondria_0)
   Genes: unknown gene